One subsystem of Path2Models BMID000000142337, a genome-scale metabolic model of Pectobacterium carotovorum subsp. carotovorum PCC21: 10 reactions and 10 genes.
The model assigns no subsystems; reactions are grouped by the KEGG pathway of their KEGG reaction, so a group may be only a fragment of its pathway. Arrows are two-way because the pipeline did not curate directions.

reaction | equation | compartment | EC | gene rule | PMID
5,10-Methylenetetrahydrofolate:glycine hydroxymethyltransferase | (6R)-5,10-methylenetetrahydrofolate + H2O + glycine <=> L-serine + (6S)-5,6,7,8-tetrahydrofolate | intracellular | 2.1.2.1 | PCC21_030820 or PCC21_038260 or PCC21_006530 | -
(5-Glutamyl)-peptide:amino-acid 5-glutamyltransferase | H2O + gamma-Glutamyl-beta-cyanoalanine <=> H(+) + 3-cyano-L-alaninate + L-glutamate | intracellular | 2.3.2.2 | PCC21_033160 or PCC21_041350 | -
gamma-Glutamyl-beta-aminopropiononitrile amidohydrolase | H2O + gamma-glutamyl-beta-aminopropiononitrile <=> β-aminopropionitrile + L-glutamate | intracellular | 2.3.2.2 | PCC21_033160 or PCC21_041350 | -
RXN-5341.c | H2O + linamarin <=> beta-D-glucose + 2-hydroxy-2-methylpropanenitrile | intracellular | 3.2.1.21 | PCC21_015690 | -
RXN-9674.c | beta-D-glucose + (2R)-2-hydroxy-2-methylbutanenitrile <=> lotaustralin + H2O | intracellular | 3.2.1.21 | PCC21_015690 | -
RXN-9588.c | H2O + dhurrin <=> beta-D-glucose + (S)-4-hydroxymandelonitrile | intracellular | 3.2.1.-, 3.2.1.21 | PCC21_015690 | -
amygdalin beta-glucosidase | H2O + (R)-amygdalin <=> (R)-prunasin + D-glucopyranose | intracellular | 3.2.1.117, 3.2.1.21 | PCC21_015690 | -
(R)-Prunasin beta-D-glucohydrolase | H2O + (R)-prunasin <=> mandelonitrile + D-glucopyranose | intracellular | 3.2.1.118, 3.2.1.21 | PCC21_015690 | -
L-aspartate:ammonia ligase (AMP-forming) | H(+) + diphosphate(3-) + AMP + L-asparagine zwitterion <=> NH4(+) + ATP + L-aspartate(1-) | intracellular | 6.3.1.1, 6.3.5.4 | PCC21_042510 or PCC21_010300 or PCC21_012300 or PCC21_020300 | -
L-Asparagine amidohydrolase | NH4(+) + L-aspartate(1-) <=> L-asparagine zwitterion + H2O | intracellular | 3.5.1.1, 3.5.1.38, 3.5.5.4 | PCC21_010300 or PCC21_020300 or PCC21_012300 or PCC21_042510 | -

Subsystem: Cyanoamino acid metabolism